One subsystem of SRR9205841.asm1 (Gibbons-Lab/2021_microbiome_course_data), a genome-scale metabolic model of an organism or community that the file does not name: 6 reactions and 21 genes.
The model file names no subsystems; reactions are grouped by the subsystem or pathway that their identifiers have in BiGG, VMH, KEGG or MetaCyc, so a group may be only a fragment of its pathway.

1. FMN reductase  NADPH dependent
   FMN C17H19N4O9P + H+ + NADPH → Flavin mononucleotide reduced C17H21N4O9P + NADP+  (cytosol)
   Genes: k141_478_142
   MetaNetX MNXR99608

2. Heme O synthase, EC 2.5.1.-
   Farnesyl diphosphate + H2O + Protoheme → Heme O C49H56FeN4O5 + Diphosphate  (cytosol)
   Genes: k141_532_238
   Rhea 28070, 28071; KEGG R07411; MetaNetX MNXR100596

3. Menaquinol oxidase  71 protons
   2 H+ [cytosol] + Menaquinol 7 [cytosol] + 0.5 O2 [cytosol] → H2O [cytosol] + 2 H+ [extracellular space] + Menaquinone 7 [cytosol]
   Genes: k141_35_65 or (k141_532_240 and k141_532_241) or (k141_532_526 and k141_6_43) or (k141_467_126 and k141_478_197 and k141_532_526 and k141_6_43)
   MetaNetX MNXR97037

4. NADH dehydrogenase  Menaquinone 7  no proton
   H+ + Menaquinone 7 + NADH → Menaquinol 7 + NAD+  (cytosol)
   Genes: k141_31_87 or k141_437_9
   Rhea 35559, 35560; MetaNetX MNXR101871

5. Menauinol oxidase  72 protons
   4 H+ [cytosol] + Menaquinol 7 [cytosol] + 0.5 O2 [cytosol] → H2O [cytosol] + 4 H+ [extracellular space] + Menaquinone 7 [cytosol]
   Genes: k141_25_40 and k141_532_240 and k141_532_242
   MetaNetX MNXR97038

6. Nitrate reductase
   2 H+ [cytosol] + Menaquinol 7 [cytosol] + Nitrate [cytosol] → H2O [cytosol] + 2 H+ [extracellular space] + Menaquinone 7 [cytosol] + Nitrite [cytosol]
   Genes: k141_31_204 or (k141_102_11 and k141_223_33) or (k141_19_36 and k141_480_57 and k141_51_32) or (k141_35_23 and k141_51_32 and k141_51_34)
   MetaNetX MNXR102059

Genes: k141_35_65, k141_532_240, k141_532_241, k141_532_526, k141_6_43, k141_467_126, k141_478_197, k141_25_40, k141_532_242, k141_478_142, k141_532_238, k141_31_87, k141_437_9, k141_31_204, k141_102_11, k141_223_33, k141_19_36, k141_480_57, k141_51_32, k141_35_23, k141_51_34

Subsystem: Membrane bioenergetics